Transport, extracellular in Streptococcus pneumoniae CGSP14
Subsystem of AGORA2 Streptococcus pneumoniae CGSP14, a genome-scale metabolic model of Streptococcus pneumoniae CGSP14, version 2.01. It holds 142 reactions and 123 genes.

- 4-Aminobenzoate [extracellular space] + proton [extracellular space] → 4-Aminobenzoate [cytosol] + proton [cytosol]. 4-aminobenzoic acid transport via proton symport, no gene assigned.
- Acetaldehyde [extracellular space] ⇌ Acetaldehyde [cytosol]. Acetaldehyde Reversible Transport, no gene assigned.
- N-acetyl-D-glucosamine [extracellular space] + proton [extracellular space] → N-acetyl-D-glucosamine [cytosol] + proton [cytosol]. N-acetylglucosamine transport via proton symport irreversible, no gene assigned.
- N-acetyl-D-glucosamine [extracellular space] + Phosphoenolpyruvate [cytosol] → N-acetyl-D-glucosamine 6-phosphate(2-) [cytosol] + Pyruvate [cytosol]. N-Acetyl-D-glucosamine transport via PEP:Pyr PTS (EC 2.7.1.69), encoded by unknown gene and SPCG_RS05810 and SPCG_RS08575 and SPCG_RS08575.
- N-acetylneuraminate [extracellular space] + ATP [cytosol] + Water [cytosol] → N-acetylneuraminate [cytosol] + ADP [cytosol] + proton [cytosol] + hydrogenphosphate [cytosol]. N-acetylneuraminic acid uptake via ABC transporter, no gene assigned.
- Acetate [extracellular space] ⇌ Acetate [cytosol]. acetate transporter, no gene assigned.
- Adenine [extracellular space] + proton [extracellular space] → Adenine [cytosol] + proton [cytosol]. adenine transport in via proton symport, no gene assigned.
- L-alanyl-L-aspartate [extracellular space] + ATP [cytosol] + Water [cytosol] → ADP [cytosol] + L-alanyl-L-aspartate [cytosol] + proton [cytosol] + hydrogenphosphate [cytosol]. L-alanyl-L-aspartate transport via ABC system, encoded by SPCG_RS09650 or SPCG_RS09660 or SPCG_RS09655 or (SPCG_RS11955 or SPCG_RS01895 or SPCG_RS07830 or SPCG_RS09670 or SPCG_RS04150).
- L-alanyl-L-glutamine [extracellular space] + ATP [cytosol] + Water [cytosol] → ADP [cytosol] + L-alanyl-L-glutamine [cytosol] + proton [cytosol] + hydrogenphosphate [cytosol]. L-alanyl-L-glutamine transport via ABC system, encoded by SPCG_RS09650 or SPCG_RS09660 or SPCG_RS09655 or (SPCG_RS07830 or SPCG_RS09670 or SPCG_RS04150 or SPCG_RS01895 or SPCG_RS11955).
- L-alanyl-L-glutamate [extracellular space] + ATP [cytosol] + Water [cytosol] → ADP [cytosol] + L-alanyl-L-glutamate [cytosol] + proton [cytosol] + hydrogenphosphate [cytosol]. L-alanyl-L-glutamate transport via ABC system, encoded by SPCG_RS09650 or SPCG_RS09660 or SPCG_RS09655 or (SPCG_RS01895 or SPCG_RS11955 or SPCG_RS04150 or SPCG_RS07830 or SPCG_RS09670).
- L-alanylglycine [extracellular space] + ATP [cytosol] + Water [cytosol] → ADP [cytosol] + L-alanylglycine [cytosol] + proton [cytosol] + hydrogenphosphate [cytosol]. L-alanylglycine transport via ABC system, encoded by SPCG_RS09650 or SPCG_RS09660 or SPCG_RS09655 or (SPCG_RS01895 or SPCG_RS11955 or SPCG_RS04150 or SPCG_RS07830 or SPCG_RS09670).
- L-alanyl-L-histidine [extracellular space] + ATP [cytosol] + Water [cytosol] → ADP [cytosol] + L-alanyl-L-histidine [cytosol] + proton [cytosol] + hydrogenphosphate [cytosol]. L-alanyl-L-histidine transport via ABC system, encoded by SPCG_RS09650 or SPCG_RS09660 or SPCG_RS09655 or (SPCG_RS11955 or SPCG_RS01895 or SPCG_RS09670 or SPCG_RS07830 or SPCG_RS04150).
- L-alanyl-L-leucine [extracellular space] + ATP [cytosol] + Water [cytosol] → ADP [cytosol] + L-alanyl-L-leucine [cytosol] + proton [cytosol] + hydrogenphosphate [cytosol]. L-alanyl-L-leucine transport via ABC system, encoded by SPCG_RS09650 or SPCG_RS09660 or SPCG_RS09655 or (SPCG_RS04150 or SPCG_RS07830 or SPCG_RS09670 or SPCG_RS11955 or SPCG_RS01895).
- L-alanyl-L-threonine [extracellular space] + ATP [cytosol] + Water [cytosol] → ADP [cytosol] + L-alanyl-L-threonine [cytosol] + proton [cytosol] + hydrogenphosphate [cytosol]. L-alanyl-L-threonine transport via ABC system, encoded by SPCG_RS09650 or SPCG_RS09660 or SPCG_RS09655 or (SPCG_RS04150 or SPCG_RS09670 or SPCG_RS07830 or SPCG_RS01895 or SPCG_RS11955).
- L-alanine [extracellular space] + proton [extracellular space] ⇌ L-alanine [cytosol] + proton [cytosol]. L-Alanine Reversible Transport via Proton Symport, no gene assigned.
- Arbutin [extracellular space] + Phosphoenolpyruvate [cytosol] → Arbutin 6-phosphate [cytosol] + Pyruvate [cytosol]. arbutin transport via PEP:Pyr PTS, encoded by SPCG_RS02870 and SPCG_RS02870 and SPCG_RS02870 and SPCG_RS05810 and unknown gene.
- L-arabinose [extracellular space] + ATP [cytosol] + Water [cytosol] → ADP [cytosol] + L-arabinose [cytosol] + proton [cytosol] + hydrogenphosphate [cytosol]. L-arabinose transport via ABC system (EC 3.6.3.17), encoded by ((SPCG_RS11275 or SPCG_RS09690 or SPCG_RS09190) and (SPCG_RS00465 or SPCG_RS09695) and SPCG_RS09700) or SPCG_RS08095.
- L-arginine [extracellular space] + ATP [cytosol] + Water [cytosol] → ADP [cytosol] + L-arginine [cytosol] + proton [cytosol] + hydrogenphosphate [cytosol]. L-arginine transport via ABC system (EC 3.6.3.21), encoded by 516950.5.480_30.peg or 516950.5.825_30.peg.
- L-arginine [extracellular space] + Ornithine [cytosol] ⇌ L-arginine [cytosol] + Ornithine [extracellular space]. Y+Lat2 Utilized Transport, encoded by 516950.5.2270.peg.
- L-arginine [extracellular space] + proton [extracellular space] → L-arginine [cytosol] + proton [cytosol]. L arginine transport in via proton symport, no gene assigned.
- L-asparagine [extracellular space] + proton [extracellular space] ⇌ L-asparagine [cytosol] + proton [cytosol]. L-asparagine reversible transport via proton symport, no gene assigned.
- L-aspartate [extracellular space] + proton [extracellular space] ⇌ L-aspartate [cytosol] + proton [cytosol]. L-aspartate reversible transport via proton symport, no gene assigned.
- calcium(2+) [extracellular space] + proton [cytosol] → calcium(2+) [cytosol] + proton [extracellular space]. Calcium transport via proton antiport, irreversible, no gene assigned.
- ATP [cytosol] + Cadmium [cytosol] + Water [cytosol] → ADP [cytosol] + Cadmium [extracellular space] + proton [cytosol] + hydrogenphosphate [cytosol]. cadmium transport out via ABC system (EC 3.6.3.3, 3.6.3.46), encoded by SPCG_RS10945 or SPCG_RS03555.
- Cadmium [cytosol] + proton [extracellular space] + potassium [extracellular space] ⇌ Cadmium [extracellular space] + proton [cytosol] + potassium [cytosol]. cadmium transport out via antiport, reversible, encoded by SPCG_RS09490.
- potassium [extracellular space] ⇌ potassium [cytosol]. potassium transport via uniport reversible (facilitated diffusion), no gene assigned.
- proton [extracellular space] + potassium [cytosol] → proton [cytosol] + potassium [extracellular space]. potassium proton antiporter irreversible, encoded by (SPCG_RS00410 or SPCG_RS02410) or (SPCG_RS02415 or SPCG_RS00415).
- proton [extracellular space] + potassium [extracellular space] + Zinc [cytosol] ⇌ proton [cytosol] + potassium [cytosol] + Zinc [extracellular space]. Zinc transport out via antiport, encoded by SPCG_RS09490.
- ATP [cytosol] + Water [cytosol] + Zinc [extracellular space] → ADP [cytosol] + proton [cytosol] + hydrogenphosphate [cytosol] + Zinc [cytosol]. zinc transport via ABC system (EC 3.6.3.5), encoded by SPCG_RS11310 and SPCG_RS11305 and unknown gene.
- cellobiose [extracellular space] + Phosphoenolpyruvate [cytosol] → 6-Phospho-beta-D-glucosyl-(1,4)-D-glucose [cytosol] + Pyruvate [cytosol]. cellobiose transport via PEPPyr PTS, encoded by ((SPCG_RS10495 or SPCG_RS01360 or SPCG_RS09260 or SPCG_RS01635) and (SPCG_RS10485 or SPCG_RS09255 or SPCG_RS09275 or SPCG_RS01370 or SPCG_RS01645)) or (SPCG_RS10490 or SPCG_RS09265 or SPCG_RS01365 or SPCG_RS01625).
- ATP [cytosol] + L-cysteinylglycine [extracellular space] + Water [cytosol] → ADP [cytosol] + L-cysteinylglycine [cytosol] + proton [cytosol] + hydrogenphosphate [cytosol]. L-cysteinylglycine transport via ABC system, encoded by SPCG_RS09650 or SPCG_RS09660 or SPCG_RS09655 or (SPCG_RS01895 or SPCG_RS11955 or SPCG_RS07830 or SPCG_RS09670 or SPCG_RS04150).
- Carbon dioxide [extracellular space] ⇌ Carbon dioxide [cytosol]. CO2 Transporter via Diffusion, no gene assigned.
- Co2+ [cytosol] ⇌ Co2+ [extracellular space]. cobalt transport in/out via permease (no H+), encoded by SPCG_RS01065 or SPCG_RS08920.
- ATP [cytosol] + L-cysteine [extracellular space] + Water [cytosol] → ADP [cytosol] + L-cysteine [cytosol] + proton [cytosol] + hydrogenphosphate [cytosol]. L-cysteine transport via ABC system (EC 3.6.3.21), encoded by 516950.5.1547_20.peg or 516950.5.169_19.peg or 516950.5.629_19.peg.
- meso-2,6-Diaminoheptanedioate [extracellular space] + ATP [cytosol] + Water [cytosol] → meso-2,6-Diaminoheptanedioate [cytosol] + ADP [cytosol] + proton [cytosol] + hydrogenphosphate [cytosol]. M-diaminopimelic acid ABC transport, no gene assigned.
- ATP [cytosol] + Gemcitabine [extracellular space] + Water [cytosol] → ADP [cytosol] + Gemcitabine [cytosol] + proton [cytosol] + hydrogenphosphate [cytosol]. Gemcitabine (2,2-difluorodeoxycytidine) Purine nucleoside ABC transporter, encoded by 516950.5.850_22.peg or 516950.5.851_23.peg or 516950.5.852_24.peg or 516950.5.853_25.peg.
- 2,2-Difluorodeoxyuridine [cytosol] → 2,2-Difluorodeoxyuridine [extracellular space]. 2,2-Difluorodeoxyuridine export, encoded by 516950.5.850_22.peg or 516950.5.851_23.peg or 516950.5.852_24.peg or 516950.5.853_25.peg.
- Ethanol [extracellular space] + proton [extracellular space] ⇌ Ethanol [cytosol] + proton [cytosol]. ethanol reversible transport via proton symport, no gene assigned.
- ATP [cytosol] + Fe2+ [extracellular space] + Water [cytosol] → ADP [cytosol] + Fe2+ [cytosol] + proton [cytosol] + hydrogenphosphate [cytosol]. iron (II) transport via ABC system, no gene assigned.
- ATP [cytosol] + Fe3+ [extracellular space] + Water [cytosol] → ADP [cytosol] + Fe3+ [cytosol] + proton [cytosol] + hydrogenphosphate [cytosol]. iron (III) transport via ABC system (EC 3.6.3.30), no gene assigned.
- ATP [cytosol] + Folate [cytosol] + Water [cytosol] → ADP [cytosol] + Folate [extracellular space] + proton [cytosol] + hydrogenphosphate [cytosol]. Folate Transport by ABCa11, encoded by 516950.5.2340_27.peg.
- Formate [extracellular space] ⇌ Formate [cytosol]. formate transport via diffusion, no gene assigned.
- D-Fructose [extracellular space] + Phosphoenolpyruvate [cytosol] → D-Fructose 1-phosphate [cytosol] + Pyruvate [cytosol]. D-fructose transport via PEP:Pyr PTS, encoded by SPCG_RS05810 and unknown gene and SPCG_RS04290 and SPCG_RS04290 and SPCG_RS04290.
- D-Fructose [extracellular space] ⇌ D-Fructose [cytosol]. Transport of D-Fructose via Uniport, no gene assigned.
- galactitol [extracellular space] + Phosphoenolpyruvate [cytosol] → Galactitol 1-phosphate [cytosol] + Pyruvate [cytosol]. Galactitol transport via PEP:Pyr PTS, encoded by SPCG_RS05810 and unknown genes.
- ATP [cytosol] + D-Galactose [extracellular space] + Water [cytosol] → ADP [cytosol] + D-Galactose [cytosol] + proton [cytosol] + hydrogenphosphate [cytosol]. D-galactose transport via ABC system (EC 3.6.3.17), no gene assigned.
- D-Glucosamine [extracellular space] + Phosphoenolpyruvate [cytosol] → D-Glucosamine 6-phosphate [cytosol] + Pyruvate [cytosol]. D-glucosamine transport via PEP:Pyr PTS, encoded by unknown gene and SPCG_RS05810.
- glycolaldehyde [extracellular space] ⇌ glycolaldehyde [cytosol]. Glycoaldehydye reversible transport, no gene assigned.
- D-glucuronate [extracellular space] + proton [extracellular space] ⇌ D-glucuronate [cytosol] + proton [cytosol]. glucuronate transport in via proton symport, no gene assigned.
- ATP [cytosol] + D-glucose [extracellular space] + Water [cytosol] → ADP [cytosol] + D-glucose [cytosol] + proton [cytosol] + hydrogenphosphate [cytosol]. D-glucose transport via ABC system (EC 3.6.3.17), encoded by (SPCG_RS09700 and (SPCG_RS09695 or SPCG_RS00465) and (SPCG_RS09190 or SPCG_RS09690 or SPCG_RS11275)) or SPCG_RS08095.
- D-glucose [extracellular space] + Phosphoenolpyruvate [cytosol] → D-Glucose 6-phosphate [cytosol] + Pyruvate [cytosol]. D-glucose transport via PEP:Pyr PTS, encoded by unknown genes and SPCG_RS05810 and unknown gene) or (SPCG_RS03695 and SPCG_RS03695).
- L-glutamate [extracellular space] + proton [extracellular space] ⇌ L-glutamate [cytosol] + proton [cytosol]. L-glutamate transport via proton symport, reversible, no gene assigned.
- ATP [cytosol] + Glycyl-L-asparagine [extracellular space] + Water [cytosol] → ADP [cytosol] + Glycyl-L-asparagine [cytosol] + proton [cytosol] + hydrogenphosphate [cytosol]. Glycyl-L-asparagine transport via ABC system, encoded by SPCG_RS09650 or SPCG_RS09660 or SPCG_RS09655 or (SPCG_RS11955 or SPCG_RS01895 or SPCG_RS04150 or SPCG_RS07830 or SPCG_RS09670).
- ATP [cytosol] + Glycyl-L-aspartate [extracellular space] + Water [cytosol] → ADP [cytosol] + Glycyl-L-aspartate [cytosol] + proton [cytosol] + hydrogenphosphate [cytosol]. Glycyl-L-aspartate transport via ABC system, encoded by SPCG_RS09650 or SPCG_RS09660 or SPCG_RS09655 or (SPCG_RS09670 or SPCG_RS07830 or SPCG_RS04150 or SPCG_RS11955 or SPCG_RS01895).
- ATP [cytosol] + glycine betaine [extracellular space] + Water [cytosol] → ADP [cytosol] + glycine betaine [cytosol] + proton [cytosol] + hydrogenphosphate [cytosol]. Glycine betaine transport via ABC system, encoded by SPCG_RS09510 or SPCG_RS09505.
- ATP [cytosol] + Gly-Cys [extracellular space] + Water [cytosol] → ADP [cytosol] + Gly-Cys [cytosol] + proton [cytosol] + hydrogenphosphate [cytosol]. Gly-Cys ABC transporter, encoded by SPCG_RS09650 or SPCG_RS09660 or SPCG_RS09655 or (SPCG_RS04150 or SPCG_RS07830 or SPCG_RS09670 or SPCG_RS11955 or SPCG_RS01895).
- Glycerol [cytosol] ⇌ Glycerol [extracellular space]. Glycerol Transport via Channel, encoded by SPCG_RS11375.
- ATP [cytosol] + Glycyl-L-glutamine [extracellular space] + Water [cytosol] → ADP [cytosol] + Glycyl-L-glutamine [cytosol] + proton [cytosol] + hydrogenphosphate [cytosol]. Glycyl-L-glutamine transport via ABC system, encoded by SPCG_RS09650 or SPCG_RS09660 or SPCG_RS09655 or (SPCG_RS01895 or SPCG_RS11955 or SPCG_RS04150 or SPCG_RS07830 or SPCG_RS09670).
- ATP [cytosol] + Glycyl-L-glutamate [extracellular space] + Water [cytosol] → ADP [cytosol] + Glycyl-L-glutamate [cytosol] + proton [cytosol] + hydrogenphosphate [cytosol]. Glycyl-L-glutamate transport via ABC system, encoded by SPCG_RS09650 or SPCG_RS09660 or SPCG_RS09655 or (SPCG_RS01895 or SPCG_RS11955 or SPCG_RS04150 or SPCG_RS09670 or SPCG_RS07830).
- Glycylleucine [extracellular space] + proton [extracellular space] → Glycylleucine [cytosol] + proton [cytosol]. Transport of Glycylleucine by the Apical Pept1 Amino Acid Transporters, encoded by SPCG_RS09650 or SPCG_RS09660 or SPCG_RS09655 or (SPCG_RS01895 or SPCG_RS11955 or SPCG_RS09670 or SPCG_RS07830 or SPCG_RS04150).
- ATP [cytosol] + Glycyl-L-methionine [extracellular space] + Water [cytosol] → ADP [cytosol] + Glycyl-L-methionine [cytosol] + proton [cytosol] + hydrogenphosphate [cytosol]. Glycyl-L-methionine transport via ABC system, encoded by SPCG_RS09650 or SPCG_RS09660 or SPCG_RS09655 or (SPCG_RS01895 or SPCG_RS11955 or SPCG_RS04150 or SPCG_RS09670 or SPCG_RS07830).
- ATP [cytosol] + Glycylphenylalanine [extracellular space] + Water [cytosol] → ADP [cytosol] + Glycylphenylalanine [cytosol] + proton [cytosol] + hydrogenphosphate [cytosol]. Glycyl-L-phenylalanine transport via ABC system, encoded by SPCG_RS09650 or SPCG_RS09660 or SPCG_RS09655 or (SPCG_RS01895 or SPCG_RS11955 or SPCG_RS09670 or SPCG_RS07830 or SPCG_RS04150).
- ATP [cytosol] + Glycylproline [extracellular space] + Water [cytosol] → ADP [cytosol] + Glycylproline [cytosol] + proton [cytosol] + hydrogenphosphate [cytosol]. Glycyl-L-proline transport via ABC system, encoded by SPCG_RS09650 or SPCG_RS09660 or SPCG_RS09655 or (SPCG_RS01895 or SPCG_RS11955 or SPCG_RS04150 or SPCG_RS07830 or SPCG_RS09670).
- ATP [cytosol] + Glycyl-L-tyrosine [extracellular space] + Water [cytosol] → ADP [cytosol] + Glycyl-L-tyrosine [cytosol] + proton [cytosol] + hydrogenphosphate [cytosol]. Glycyl-L-tyrosine transport via ABC system, encoded by SPCG_RS09650 or SPCG_RS09660 or SPCG_RS09655 or (SPCG_RS11955 or SPCG_RS01895 or SPCG_RS07830 or SPCG_RS09670 or SPCG_RS04150).
- Water [extracellular space] ⇌ Water [cytosol]. H2O Transport via Diffusion, no gene assigned.
- Hydrogen sulfide [extracellular space] ⇌ Hydrogen sulfide [cytosol]. h2s transport (diffusion), no gene assigned.
- ATP [cytosol] + Water [cytosol] + Protoheme [extracellular space] → ADP [cytosol] + proton [cytosol] + Protoheme [cytosol] + hydrogenphosphate [cytosol]. Heme transport via ABC system (EC 3.6.3.41), no gene assigned.
- ATP [cytosol] + Water [cytosol] + Hg2+ [cytosol] → ADP [cytosol] + proton [cytosol] + Hg2+ [extracellular space] + hydrogenphosphate [cytosol]. Mercury (Hg+2) ABC transporter, encoded by SPCG_RS10945 or SPCG_RS03555.
- proton [extracellular space] + L-histidine [extracellular space] ⇌ proton [cytosol] + L-histidine [cytosol]. L-histidine reversible transport via proton symport, no gene assigned.
- 4-Amino-5-hydroxymethyl-2-methylpyrimidine [extracellular space] + ATP [cytosol] + Water [cytosol] → 4-Amino-5-hydroxymethyl-2-methylpyrimidine [cytosol] + ADP [cytosol] + proton [cytosol] + hydrogenphosphate [cytosol]. Hydroxymethylpyrimidine transport via ABC, encoded by 516950.5.728_26.peg or 516950.5.729_29.peg or 516950.5.730_28.peg.
- ATP [cytosol] + Water [cytosol] + L-isoleucine [extracellular space] → ADP [cytosol] + proton [cytosol] + L-isoleucine [cytosol] + hydrogenphosphate [cytosol]. L-isoleucine transport via ABC system, encoded by 516950.5.758_22.peg or 516950.5.760_23.peg or 516950.5.761_26.peg or 516950.5.762_25.peg or 516950.5.763_24.peg.
- L-isoleucine [extracellular space] ⇌ L-isoleucine [cytosol]. Transport of L-Isoleucine  via Diffusion, encoded by 516950.5.168_29.peg.
- proton [extracellular space] + L-isoleucine [extracellular space] → proton [cytosol] + L-isoleucine [cytosol]. L isoleucine transport in via proton symport, encoded by SPCG_RS03080.
- L-isoleucine [extracellular space] + Sodium [extracellular space] → L-isoleucine [cytosol] + Sodium [cytosol]. Transport of L-Isoleucine  via Sodium Symport, encoded by 516950.5.638_27.peg.
- ATP [cytosol] + Water [cytosol] + Chicory inulin [extracellular space] → ADP [cytosol] + proton [cytosol] + Chicory inulin [cytosol] + hydrogenphosphate [cytosol]. Inulin import through ABC transport system, no gene assigned.
- Lactose [extracellular space] + Phosphoenolpyruvate [cytosol] → Lactose 6-phosphate [cytosol] + Pyruvate [cytosol]. Lactose transport via PEP:Pyr PTS (EC 2.8.3.1), encoded by (SPCG_RS02405 or SPCG_RS02400 or SPCG_RS05755) or SPCG_RS05750 or (SPCG_RS02400 or SPCG_RS02405 or SPCG_RS05755).
- ATP [cytosol] + Water [cytosol] + L-leucine [extracellular space] → ADP [cytosol] + proton [cytosol] + L-leucine [cytosol] + hydrogenphosphate [cytosol]. L-leucine transport via ABC system, encoded by 516950.5.758_22.peg or 516950.5.760_23.peg or 516950.5.761_26.peg or 516950.5.762_25.peg or 516950.5.763_24.peg.
- proton [extracellular space] + L-leucine [extracellular space] ⇌ proton [cytosol] + L-leucine [cytosol]. L-leucine reversible transport via proton symport, encoded by SPCG_RS03080.
- L-leucine [extracellular space] + Sodium [extracellular space] → L-leucine [cytosol] + Sodium [cytosol]. Transport of L-Leucine via Sodium Symport, encoded by 516950.5.638_27.peg.
- proton [extracellular space] + L-lactate [extracellular space] ⇌ proton [cytosol] + L-lactate [cytosol]. L-Lactate Reversible Transport via Proton Symport, no gene assigned.
- ATP [cytosol] + Water [cytosol] + Maltohexaose [extracellular space] → ADP [cytosol] + proton [cytosol] + Maltohexaose [cytosol] + hydrogenphosphate [cytosol]. maltohexaose transport via ABC system, encoded by SPCG_RS10990 or SPCG_RS10995 or SPCG_RS10985.
- ATP [cytosol] + Water [cytosol] + maltotriose [extracellular space] → ADP [cytosol] + proton [cytosol] + maltotriose [cytosol] + hydrogenphosphate [cytosol]. Maltotriose transport via ABC system (EC 3.6.3), encoded by SPCG_RS10995 and SPCG_RS10985 and SPCG_RS10990 and unknown gene.
- ATP [cytosol] + Water [cytosol] + Maltose [extracellular space] → ADP [cytosol] + proton [cytosol] + Maltose [cytosol] + hydrogenphosphate [cytosol]. maltose transport via ABC system (EC 3.6.3.19), encoded by (SPCG_RS09700 and (SPCG_RS09190 or SPCG_RS11275 or SPCG_RS09690) and (SPCG_RS00465 or SPCG_RS09695)) or SPCG_RS08095 or (SPCG_RS10985 and SPCG_RS10990 and SPCG_RS10995).
- Maltose [extracellular space] + Phosphoenolpyruvate [cytosol] → Maltose 6-phosphate [cytosol] + Pyruvate [cytosol]. maltose transport via PEP:Pyr PTS, encoded by SPCG_RS03695 and SPCG_RS05810 and unknown gene and SPCG_RS03695.
- ATP [cytosol] + Water [cytosol] + mannotriose (beta-1,4) [extracellular space] → ADP [cytosol] + proton [cytosol] + mannotriose (beta-1,4) [cytosol] + hydrogenphosphate [cytosol]. mannotriose transport via ABC transporter, no gene assigned.
- D-Mannose [extracellular space] + Phosphoenolpyruvate [cytosol] → D-Mannose 6-phosphate [cytosol] + Pyruvate [cytosol]. D-mannose transport via PEP:Pyr PTS, encoded by SPCG_RS01530 or (SPCG_RS01535 and SPCG_RS01540 and SPCG_RS01540 and unknown gene and SPCG_RS05810).
- ATP [cytosol] + Water [cytosol] + L-methionyl-L-alanine [extracellular space] → ADP [cytosol] + proton [cytosol] + L-methionyl-L-alanine [cytosol] + hydrogenphosphate [cytosol]. L-methionyl-L-alanine transport via ABC system, encoded by SPCG_RS09650 or SPCG_RS09660 or SPCG_RS09655 or (SPCG_RS07830 or SPCG_RS09670 or SPCG_RS04150 or SPCG_RS11955 or SPCG_RS01895).
- ATP [cytosol] + Water [cytosol] + D-Methionine [extracellular space] → ADP [cytosol] + proton [cytosol] + D-Methionine [cytosol] + hydrogenphosphate [cytosol]. D-methionine transport via ABC system, encoded by SPCG_RS00830 and (SPCG_RS00975 or SPCG_RS00845) and unknown gene.
- ATP [cytosol] + Water [cytosol] + L-Methionine Sulfoxide [extracellular space] → ADP [cytosol] + proton [cytosol] + L-Methionine Sulfoxide [cytosol] + hydrogenphosphate [cytosol]. L-methionine S-oxide transport via ABC system, encoded by SPCG_RS00830 and (SPCG_RS00975 or SPCG_RS00845) and unknown gene.
- ATP [cytosol] + Water [cytosol] + L-methionine-R-sulfoxide [extracellular space] → ADP [cytosol] + proton [cytosol] + L-methionine-R-sulfoxide [cytosol] + hydrogenphosphate [cytosol]. L-methionine R-oxide transport via ABC system, encoded by (SPCG_RS00975 or SPCG_RS00845) and unknown gene and SPCG_RS00830.
- ATP [cytosol] + Water [cytosol] + L-methionine [extracellular space] → ADP [cytosol] + proton [cytosol] + L-methionine [cytosol] + hydrogenphosphate [cytosol]. L-methionine transport via ABC system, encoded by 516950.5.170_25.peg or 516950.5.172_23.peg or 516950.5.173_24.peg or 516950.5.195_24.peg or 516950.5.497_26.peg or 516950.5.499_27.peg or 516950.5.500_28.peg or 516950.5.699_23.peg or 516950.5.936_23.peg or 516950.5.937_23.peg.
- Menaquinone 7 [extracellular space] → Menaquinone 7 [cytosol]. Menaquinone secretion (menaquinone 7), no gene assigned.
- D-Mannitol [extracellular space] + Phosphoenolpyruvate [cytosol] → D-Mannitol 1-phosphate [cytosol] + Pyruvate [cytosol]. mannitol transport via PEP:Pyr PTS, encoded by SPCG_RS02055 and SPCG_RS02065 and unknown gene and SPCG_RS02055 and SPCG_RS05810.
- ATP [cytosol] + Water [cytosol] + Mn2+ [extracellular space] → ADP [cytosol] + proton [cytosol] + Mn2+ [cytosol] + hydrogenphosphate [cytosol]. manganese transport via ABC system (EC 3.6.3.35), encoded by SPCG_RS08395 and SPCG_RS08390 and unknown gene and SPCG_RS08400.
- ATP [cytosol] + Water [cytosol] + Nicotinate [extracellular space] → ADP [cytosol] + proton [cytosol] + Nicotinate [cytosol] + hydrogenphosphate [cytosol]. Nicotinic acid transport in via ABC transporter, encoded by 516950.5.1144.peg.
- proton [extracellular space] + Sodium [cytosol] ⇌ proton [cytosol] + Sodium [extracellular space]. Sodium Proton Antiporter (H:Na Is 1:1), encoded by SPCG_RS03220 or (unknown gene and SPCG_RS03220).
- proton [cytosol] + Nicotinamide [cytosol] ⇌ proton [extracellular space] + Nicotinamide [extracellular space]. Nicotinamide transport by proton symport reversible, no gene assigned.
- Ammonium [extracellular space] ⇌ Ammonium [cytosol]. Transport of Ammonium ion (EC 3.2.1.18), no gene assigned.
- NMN [extracellular space] → NMN [cytosol]. NMN permease, encoded by 516950.5.1967_8.peg.
- O2 [extracellular space] → O2 [cytosol]. O2 transport in via diffusion, no gene assigned.
- ATP [cytosol] + Water [cytosol] + Lead [cytosol] → ADP [cytosol] + proton [cytosol] + Lead [extracellular space] + hydrogenphosphate [cytosol]. Lead (Pb+2) ABC transporter, encoded by SPCG_RS03555 or SPCG_RS10945.
- ATP [cytosol] + Water [cytosol] + hydrogenphosphate [extracellular space] → ADP [cytosol] + proton [cytosol] + 2 hydrogenphosphate [cytosol]. phosphate transport via ABC system (EC 3.6.3.27), encoded by (SPCG_RS07180 or SPCG_RS10870) and (SPCG_RS07170 or SPCG_RS07165 or SPCG_RS10880) and (SPCG_RS07175 or SPCG_RS10875) and (SPCG_RS10865 or SPCG_RS07185).
- 3 Sodium [extracellular space] + hydrogenphosphate [extracellular space] → 3 Sodium [cytosol] + hydrogenphosphate [cytosol]. PIt7ir, encoded by SPCG_RS02485.
- ATP [cytosol] + Water [cytosol] + (R)-Pantothenate [extracellular space] → ADP [cytosol] + proton [cytosol] + hydrogenphosphate [cytosol] + (R)-Pantothenate [cytosol]. Pantothenate transport via ECF transporter, no gene assigned.
- ATP [cytosol] + Water [cytosol] + L-proline [extracellular space] → ADP [cytosol] + proton [cytosol] + hydrogenphosphate [cytosol] + L-proline [cytosol]. L-proline transport via ABC system, encoded by SPCG_RS09510 or SPCG_RS09505.
- ATP [cytosol] + Water [cytosol] + Pyridoxine [extracellular space] → ADP [cytosol] + proton [cytosol] + hydrogenphosphate [cytosol] + Pyridoxine [cytosol]. Pyridoxine transport via ECF transporter, encoded by 516950.5.1686_18.peg.
- ATP [cytosol] + Water [cytosol] + Ubiquinone-8 [extracellular space] → ADP [cytosol] + proton [cytosol] + hydrogenphosphate [cytosol] + Ubiquinone-8 [cytosol]. Ubiquinone-8 uptake via ABC transporter, no gene assigned.
- ATP [cytosol] + Water [cytosol] + Raffinose [extracellular space] → ADP [cytosol] + proton [cytosol] + hydrogenphosphate [cytosol] + Raffinose [cytosol]. raffinose transport via ABC system (import), no gene assigned.
- proton [extracellular space] + Riboflavin [extracellular space] ⇌ proton [cytosol] + Riboflavin [cytosol]. riboflavin transport in via proton symport reversible, encoded by SPCG_RS02450.
- Phosphoenolpyruvate [cytosol] + Salicin [extracellular space] → Pyruvate [cytosol] + Salicin 6-phosphate [cytosol]. salicin transport via PEP:Pyr PTS, encoded by SPCG_RS05810 and unknown gene and SPCG_RS02870 and SPCG_RS02870 and SPCG_RS02870.
- Phosphoenolpyruvate [cytosol] + D-glucitol [extracellular space] → Pyruvate [cytosol] + D-Sorbitol 6-phosphate [cytosol]. D sorbitol transport via PEPPyr PTS, encoded by unknown genes and SPCG_RS05810 and unknown genes.
- proton [extracellular space] + sulfate [extracellular space] ⇌ proton [cytosol] + sulfate [cytosol]. sulfate transport in via proton symport, no gene assigned.
- ATP [cytosol] + Water [cytosol] + Spermidine [extracellular space] → ADP [cytosol] + proton [cytosol] + hydrogenphosphate [cytosol] + Spermidine [cytosol]. spermidine transport via ABC system (EC 3.6.3.31), encoded by unknown genes and SPCG_RS07120 and SPCG_RS07125 and unknown gene and SPCG_RS07115 and SPCG_RS07130.
- ATP [cytosol] + Water [cytosol] + Stachyose [extracellular space] → ADP [cytosol] + proton [cytosol] + hydrogenphosphate [cytosol] + Stachyose [cytosol]. stachyose transport via ABC system (import), no gene assigned.
- proton [extracellular space] + Succinate [extracellular space] ⇌ proton [cytosol] + Succinate [cytosol]. succinate transport via proton symport, no gene assigned.
- Phosphoenolpyruvate [cytosol] + Sucrose [extracellular space] → Pyruvate [cytosol] + Sucrose 6-phosphate [cytosol]. sucrose transport via PEP:Pyr PTS (EC 2.7.1.69), encoded by SPCG_RS08770 and unknown gene and SPCG_RS05810 and SPCG_RS08770.
- ATP [cytosol] + Water [cytosol] + Thiamin [extracellular space] → ADP [cytosol] + proton [cytosol] + hydrogenphosphate [cytosol] + Thiamin [cytosol]. thiamine transport via ABC system, encoded by 516950.5.2317_25.peg or 516950.5.2318_43.peg or 516950.5.2319_44.peg.
- proton [extracellular space] + L-threonine [extracellular space] ⇌ proton [cytosol] + L-threonine [cytosol]. L-threonine reversible transport via proton symport, no gene assigned.
- proton [extracellular space] + Trimethylamine N-oxide [extracellular space] ⇌ proton [cytosol] + Trimethylamine N-oxide [cytosol]. Trimethylamine N-oxide transport via proton symport, reversible, no gene assigned.
- proton [extracellular space] + trimethylamine [extracellular space] ⇌ proton [cytosol] + trimethylamine [cytosol]. Trimethylamine transport via proton symport, reversible, no gene assigned.
- Phosphoenolpyruvate [cytosol] + Trehalose [extracellular space] → Pyruvate [cytosol] + alpha,alpha-Trehalose 6-phosphate [cytosol]. trehalose transport via PEP:Pyr PTS (EC 2.7.1.69), encoded by SPCG_RS09625 and unknown gene and SPCG_RS05810 and SPCG_RS09625.
- proton [extracellular space] + uracil [extracellular space] → proton [cytosol] + uracil [cytosol]. uracil transport in via proton symport, encoded by SPCG_RS06470.
- ATP [cytosol] + Water [cytosol] + L-valine [extracellular space] → ADP [cytosol] + proton [cytosol] + hydrogenphosphate [cytosol] + L-valine [cytosol]. L-valine transport via ABC system, encoded by 516950.5.758_22.peg or 516950.5.760_23.peg or 516950.5.761_26.peg or 516950.5.762_25.peg or 516950.5.763_24.peg.
- L-valine [extracellular space] ⇌ L-valine [cytosol]. L-Valine Transport via Diffusion (Extracellular to Cytosol), encoded by 516950.5.168_29.peg.
- proton [extracellular space] + L-valine [extracellular space] → proton [cytosol] + L-valine [cytosol]. L valine transport in via proton symport, encoded by SPCG_RS03080.
- Sodium [extracellular space] + L-valine [extracellular space] → Sodium [cytosol] + L-valine [cytosol]. L-Valine Transport in via Sodium Symport, encoded by 516950.5.638_27.peg.
- proton [extracellular space] + Xanthine [extracellular space] → proton [cytosol] + Xanthine [cytosol]. xanthine transport in via proton symport, encoded by 516950.5.1956.peg.
- ATP [cytosol] + Water [cytosol] + aldehydo-D-xylose [extracellular space] → ADP [cytosol] + proton [cytosol] + hydrogenphosphate [cytosol] + aldehydo-D-xylose [cytosol]. D-xylose transport via ABC system, no gene assigned.
- formaldehyde [extracellular space] ⇌ formaldehyde [cytosol]. Free Diffusion, no gene assigned.
- Chloride [extracellular space] ⇌ Chloride [cytosol]. Major Facilitator(MFS) TCDB:2.A.1.14.6, no gene assigned.
- 7-Aminoclonazepam [extracellular space] ⇌ 7-Aminoclonazepam [cytosol]. 7-Aminoclonazepam transport, reversible, hypothetical reaction, no gene assigned.
- 7-Amino Nitrozepam [extracellular space] ⇌ 7-Amino Nitrozepam [cytosol]. 7-Amino Nitrozepam transport, reversible, hypothetical reaction, no gene assigned.
- Chloramphenicol [extracellular space] ⇌ Chloramphenicol [cytosol]. Chloramphenicol transport, reversible, hypothetical reaction, no gene assigned.
- Clonazepam [extracellular space] ⇌ Clonazepam [cytosol]. Clonazepam transport, reversible, hypothetical reaction, no gene assigned.
- Nitrosochloramphenicol [extracellular space] ⇌ Nitrosochloramphenicol [cytosol]. Nitrosochloramphenicol transport, reversible, hypothetical reaction, no gene assigned.
- Nitrazepam, Benzalin, Neozepam [extracellular space] ⇌ Nitrazepam, Benzalin, Neozepam [cytosol]. Nitrazepam transport, reversible, hypothetical reaction, no gene assigned.
- ATP [cytosol] + Cu2+ [extracellular space] + Water [cytosol] → ADP [cytosol] + Cu2+ [cytosol] + proton [cytosol] + hydrogenphosphate [cytosol]. Copper transport via ABC system (EC 3.6.3.4), encoded by SPCG_RS03555 or SPCG_RS10945.
- ATP [cytosol] + Cu2+ [cytosol] + Water [cytosol] → ADP [cytosol] + Cu2+ [extracellular space] + proton [cytosol] + hydrogenphosphate [cytosol]. Copper export via ATPase (EC 3.6.3, 3.6.3.4), encoded by SPCG_RS10945 or SPCG_RS03555.
- ATP [cytosol] + Water [cytosol] + magnesium [extracellular space] → ADP [cytosol] + proton [cytosol] + magnesium [cytosol] + hydrogenphosphate [cytosol]. magnesium transport via ABC system (EC 3.6.3.2), no gene assigned.
- magnesium [cytosol] ⇌ magnesium [extracellular space]. magnesium transport in/out via permease (no H+), encoded by SPCG_RS01065 or SPCG_RS08920.
- ATP [cytosol] + Water [cytosol] + Putrescine [extracellular space] → ADP [cytosol] + proton [cytosol] + hydrogenphosphate [cytosol] + Putrescine [cytosol]. Putrescine-ABC transport (EC 3.6.3.31), encoded by unknown gene and SPCG_RS07115 and SPCG_RS07125 and SPCG_RS07130 and unknown gene and SPCG_RS07120 and unknown gene.
- Putrescine [cytosol] → Putrescine [extracellular space]. putrescine excretion (cytosol to extracellular), no gene assigned.